Pathway: Citrate cycle (TCA cycle) - Hymenobacter sp. APR13
KEGG pathway hym00020
Organism: Hymenobacter sp. APR13 (Prokaryotes > Bacteria > Bacteroidota > Hymenobacter)
Derived from the reference map by orthology, which does not show that the pathway is active here.
Class: Metabolism > Carbohydrate metabolism

## Citrate cycle (TCA cycle, Krebs cycle) (module M00009, complete in this genome)
1. Acetyl-CoA + Oxaloacetate <=> Citrate. Citrate + CoA <=> Acetyl-CoA + H2O + Oxaloacetate (R00351, EC 2.3.3.1). Catalysed by citrate synthase: gltA (N008_18610).
2. Citrate <=> Isocitrate. Citrate <=> cis-Aconitate + H2O (R01325, EC 4.2.1.3). Catalysed by aconitate hydratase A / 2-methylisocitrate dehydratase: N008_01985. Then: Isocitrate <=> cis-Aconitate + H2O (R01900, EC 4.2.1.3). Catalysed by aconitate hydratase A / 2-methylisocitrate dehydratase: N008_01985. Alternatively: Citrate <=> Isocitrate (R01324, EC 4.2.1.3). Catalysed by aconitate hydratase A / 2-methylisocitrate dehydratase: N008_01985.
3. Isocitrate => 2-Oxoglutarate. Isocitrate + NADP+ <=> Oxalosuccinate + NADPH + H+ (R01899, EC 1.1.1.42). Catalysed by isocitrate dehydrogenase: N008_04915, N008_05690. Then: Oxalosuccinate <=> 2-Oxoglutarate + CO2 (R00268, EC 1.1.1.42). Catalysed by isocitrate dehydrogenase: N008_04915, N008_05690. Alternatively: Isocitrate + NADP+ <=> 2-Oxoglutarate + CO2 + NADPH + H+ (R00267, EC 1.1.1.42). Catalysed by isocitrate dehydrogenase: N008_04915, N008_05690. Alternatively: Isocitrate + NAD+ <=> 2-Oxoglutarate + CO2 + NADH + H+ (R00709, EC 1.1.1.41). Catalysed by isocitrate dehydrogenase (NAD+): N008_07720.
4. 2-Oxoglutarate + Enzyme N6-(lipoyl)lysine => [Dihydrolipoyllysine-residue succinyltransferase] S-succinyldihydrolipoyllysine. 2-Oxoglutarate + Thiamin diphosphate <=> 3-Carboxy-1-hydroxypropyl-ThPP + CO2 (R00621, EC 1.2.4.2). Catalysed by 2-oxoglutarate dehydrogenase E1 component: N008_10005. Then: 3-Carboxy-1-hydroxypropyl-ThPP + Enzyme N6-(lipoyl)lysine <=> [Dihydrolipoyllysine-residue succinyltransferase] S-succinyldihydrolipoyllysine + Thiamin diphosphate (R03316, EC 1.2.4.2). Catalysed by 2-oxoglutarate dehydrogenase E1 component: N008_10005. Alternatively: 2-Oxoglutarate + Enzyme N6-(lipoyl)lysine <=> [Dihydrolipoyllysine-residue succinyltransferase] S-succinyldihydrolipoyllysine + CO2 (R01700, EC 1.2.4.2). Catalysed by 2-oxoglutarate dehydrogenase E1 component: N008_10005.
5. [Dihydrolipoyllysine-residue succinyltransferase] S-succinyldihydrolipoyllysine <=> Succinyl-CoA + Enzyme N6-(dihydrolipoyl)lysine. Succinyl-CoA + Enzyme N6-(dihydrolipoyl)lysine <=> CoA + [Dihydrolipoyllysine-residue succinyltransferase] S-succinyldihydrolipoyllysine (R02570, EC 2.3.1.61). Catalysed by 2-oxoglutarate dehydrogenase E2 component (dihydrolipoamide succinyltransferase): N008_00750, N008_10010.
6. Enzyme N6-(dihydrolipoyl)lysine <=> Enzyme N6-(lipoyl)lysine. Enzyme N6-(dihydrolipoyl)lysine + NAD+ <=> Enzyme N6-(lipoyl)lysine + NADH + H+ (R07618, EC 1.8.1.4). Catalysed by dihydrolipoyl dehydrogenase: N008_02885, N008_10060, N008_21590.
7. Succinyl-CoA <=> Succinate. ATP + Succinate + CoA <=> ADP + Orthophosphate + Succinyl-CoA (R00405, EC 6.2.1.5). Catalysed by succinyl-CoA synthetase alpha subunit: N008_04790; succinyl-CoA synthetase beta subunit: sucC (N008_01770).
8. Succinate <=> Fumarate. Quinone + Succinate <=> Hydroquinone + Fumarate (R02164, EC 1.3.5.1). Catalysed by succinate dehydrogenase flavoprotein subunit: sdhA (N008_02045); succinate dehydrogenase iron-sulfur subunit: N008_02050; succinate dehydrogenase cytochrome b subunit: N008_02040.
9. Fumarate <=> (S)-Malate. (S)-Malate <=> Fumarate + H2O (R01082, EC 4.2.1.2). Catalysed by fumarate hydratase, class II: N008_08645.
10. (S)-Malate => Oxaloacetate. (S)-Malate + NAD+ <=> Oxaloacetate + NADH + H+ (R00342, EC 1.1.1.37). Catalysed by malate dehydrogenase: N008_03740. Alternatively: (S)-Malate + Quinone <=> Oxaloacetate + Hydroquinone (R00361, EC 1.1.5.4). Catalysed by malate dehydrogenase (quinone): N008_01235.

## Pyruvate oxidation, pyruvate => acetyl-CoA (module M00307, complete in this genome)
1. Pyruvate + Thiamin diphosphate => 2-(alpha-Hydroxyethyl)thiamine diphosphate. Pyruvate + Thiamin diphosphate <=> 2-(alpha-Hydroxyethyl)thiamine diphosphate + CO2 (R00014, EC 1.2.4.1). Catalysed by pyruvate dehydrogenase E1 component subunit alpha: N008_08140; pyruvate dehydrogenase E1 component subunit beta: N008_19940.
2. 2-(alpha-Hydroxyethyl)thiamine diphosphate + Enzyme N6-(lipoyl)lysine <=> [Dihydrolipoyllysine-residue acetyltransferase] S-acetyldihydrolipoyllysine + Thiamin diphosphate (R03270, EC 1.2.4.1). Catalysed by pyruvate dehydrogenase E1 component subunit alpha: N008_08140; pyruvate dehydrogenase E1 component subunit beta: N008_19940.
3. [Dihydrolipoyllysine-residue acetyltransferase] S-acetyldihydrolipoyllysine <=> Acetyl-CoA + Enzyme N6-(dihydrolipoyl)lysine. Acetyl-CoA + Enzyme N6-(dihydrolipoyl)lysine <=> CoA + [Dihydrolipoyllysine-residue acetyltransferase] S-acetyldihydrolipoyllysine (R02569, EC 2.3.1.12). Catalysed by pyruvate dehydrogenase E2 component (dihydrolipoyllysine-residue acetyltransferase): N008_14650.
- Alternative to steps 1-3: Pyruvate => Acetyl-CoA. Pyruvate + CoA + NAD+ <=> Acetyl-CoA + CO2 + NADH + H+ (R00209, EC 1.2.1.104). Catalysed by pyruvate dehydrogenase E1 component subunit alpha: N008_08140; pyruvate dehydrogenase E1 component subunit beta: N008_19940; dihydrolipoyl dehydrogenase: N008_02885, N008_10060, N008_21590; pyruvate dehydrogenase E2 component (dihydrolipoyllysine-residue acetyltransferase): N008_14650.
4. Enzyme N6-(dihydrolipoyl)lysine <=> Enzyme N6-(lipoyl)lysine. Reaction R07618 (N008_02885, N008_10060, N008_21590), as in step 6 of module M00009.

## Further reactions
- Oxaloacetate => Phosphoenolpyruvate. ATP + Oxaloacetate <=> ADP + Phosphoenolpyruvate + CO2 (R00341, EC 4.1.1.49). Catalysed by phosphoenolpyruvate carboxykinase (ATP): N008_16745.
- Pyruvate => Oxaloacetate. ATP + Pyruvate + HCO3- <=> ADP + Orthophosphate + Oxaloacetate (R00344, EC 6.4.1.1). Catalysed by pyruvate carboxylase: N008_00525.

## Modules complete in this genome
- Citrate cycle, first carbon oxidation, oxaloacetate => 2-oxoglutarate (M00010)
- Citrate cycle, second carbon oxidation, 2-oxoglutarate => oxaloacetate (M00011)
- Citrate cycle (TCA cycle, Krebs cycle) (M00009)
- Pyruvate oxidation, pyruvate => acetyl-CoA (M00307)
